Lactobacillus spicheri strain LP38 (Tjmoutinho/Lactobacillus): Starch and sucrose metabolism
Organism: Levilactobacillus spicheri
8 reactions and 8 genes.
The model file names no subsystems; reactions are grouped by the subsystem or pathway that their identifiers have in BiGG, VMH, KEGG or MetaCyc, so a group may be only a fragment of its pathway.

1. alpha,alpha-Trehalose:orthophosphate beta-D-glucosyltransferase (rxn01966_c), EC 2.4.1.64
   Phosphate + TRHL <-> D-Glucose + beta-D-Glucose 1-phosphate  (cytosol)
   Genes: (216463_._3_._peg_._606 or 216463_._3_._peg_._816) and 216463_._3_._peg_._816

2. Maltose:phosphate 1-beta-D-glucosyltransferase (rxn01132_c), EC 2.4.1.8
   Phosphate + Maltose <-> D-Glucose + beta-D-Glucose 1-phosphate  (cytosol)
   Genes: (216463_._3_._peg_._606 or 216463_._3_._peg_._816) and 216463_._3_._peg_._816

3. Maltodextrin glucosidase (maltotriose) (rxn05746_c), EC 2.4.1.8, 3.2.1.20
   H2O + Amylotriose <-> D-Glucose + Maltose  (cytosol)
   Genes: 216463_._3_._peg_._530 or 216463_._3_._peg_._847

4. Dextrin 6-alpha-D-glucanohydrolase (rxn06094_c), EC 3.2.1.33
   H2O + Starch <-> D-Glucose + Amylose  (cytosol)
   Genes: 216463_._3_._peg_._1987

5. maltose glucohydrolase (rxn00022_c), EC 3.2.1.20
   H2O + Maltose -> 2 D-Glucose  (cytosol)
   Genes: (216463_._3_._peg_._530 or 216463_._3_._peg_._847) or 216463_._3_._peg_._674

6. beta-D-Glucose 1-phosphate 1,6-phosphomutase (rxn01967_c), EC 5.4.2.6
   beta-D-Glucose 1-phosphate <-> beta-D-Glucose 6-phosphate  (cytosol)
   Genes: 216463_._3_._peg_._1374 or 216463_._3_._peg_._1374

7. cellobiose glucohydrolase (rxn00020_c), EC 3.2.1.21
   H2O + CELB -> 2 beta-D-Glucose  (cytosol)
   Genes: 216463_._3_._peg_._1054

8. cellobiose glucohydrolase (rxn00222_c), EC 3.2.1.21, 3.2.1.74
   H2O + CELB -> 2 D-Glucose  (cytosol)
   Genes: 216463_._3_._peg_._1054

Genes: 216463_._3_._peg_._530, 216463_._3_._peg_._847, 216463_._3_._peg_._674, 216463_._3_._peg_._606, 216463_._3_._peg_._816, 216463_._3_._peg_._1054, 216463_._3_._peg_._1374, 216463_._3_._peg_._1987